One subsystem of lane121s003960_shovill (franciscozorrilla/soil_auxo), a genome-scale metabolic model of an organism or community that the file does not name: 8 reactions and 8 genes.
The model file names no subsystems; reactions are grouped by the subsystem or pathway that their identifiers have in BiGG, VMH, KEGG or MetaCyc, so a group may be only a fragment of its pathway.

1. Acetyl-CoA synthetase, EC 6.2.1.1
   Acetate + ATP + CoA → Acetyl-CoA + AMP + Diphosphate  (cytosol)
   Genes: contig00038_27
   Rhea 23176, 23177; KEGG R00235; MetaNetX MNXR95413

2. Acetaldehyde dehydrogenase (acetylating), EC 1.2.1.10
   Acetaldehyde + CoA + NAD+ ⇌ Acetyl-CoA + H+ + NADH  (cytosol)
   Genes: contig00005_23 or contig00019_6
   Rhea 23288, 23289; KEGG R00228; MetaNetX MNXR95210

3. Succinyl-CoA:acetate CoA transferase, EC 2.8.3.18
   Acetate + Succinyl-CoA ⇌ Acetyl-CoA + Succinate  (cytosol)
   Genes: contig00037_6
   Rhea 35711, 35712; KEGG R10343; MetaNetX MNXR104636

4. Alcohol dehydrogenase (L-lactaldehyde), EC 1.1.1.21, 1.1.1.6, 1.1.1.78
   L-Lactaldehyde + NAD+ ⇌ H+ + Methylglyoxal + NADH  (cytosol)
   KEGG R02531, R10715; MetaNetX MNXR95715

5. Alcohol dehydrogenase (ethanol), EC 1.1.1.1, 1.1.1.71
   Ethanol + NAD+ ⇌ Acetaldehyde + H+ + NADH  (cytosol)
   Genes: contig00038_17 or contig00057_4
   Rhea 25290, 25291; KEGG R00754; MetaNetX MNXR95725

6. Lactate racemase, EC 5.1.2.1
   L-Lactate ⇌ D-Lactate  (cytosol)
   Rhea 10960, 10961; KEGG R01450; MetaNetX MNXR101281

7. Sodium transport out via ABC system, EC 3.6.3.15, 3.6.3.7
   ATP [cytosol] + H2O [cytosol] + Sodium [cytosol] → ADP [cytosol] + H+ [cytosol] + Sodium [extracellular space] + Phosphate [cytosol]
   Genes: contig00007_70
   Rhea 14633, 14634; MetaNetX MNXR101802

8. Oxaloacetate decarboxylase, EC 1.1.1.38, 1.1.1.40, 4.1.1.3
   H+ + Oxaloacetate → CO2 + Pyruvate  (cytosol)
   Genes: contig00039_22
   Rhea 15641, 15642; KEGG R00217; MetaNetX MNXR102097

Genes: contig00005_23, contig00019_6, contig00038_27, contig00038_17, contig00057_4, contig00007_70, contig00039_22, contig00037_6

Subsystem: Pyruvate metabolism